BPE_RA3 (Devlin-Moyer/macaw), a genome-scale metabolic model of an organism or community that the file does not name: subsystems with one or two reactions

1. UDP-glucose 4-epimerase;, EC 5.1.3.2
   UDP-glucose <-> UDP-alpha-D-galactose  (system)
   Genes: BP0082
2. D-tagatose 1,6-bisphosphate D-glyceraldehyde-3-phosphate-lyase (glycerone-phosphate-forming), EC 4.1.2.40
   D-Tagatose 1,6-bisphosphate <-> Glycerone phosphate + D-Glyceraldehyde 3-phosphate  (system)
   Genes: BP1519
Subsystem: Galactose metabolism

1. (S)-3-hydroxy-3-methylglutaryl-CoA acetoacetate-lyase (acetyl-CoA-forming), EC 4.1.3.4
   (S)-3-Hydroxy-3-methylglutaryl-CoA <-> Acetyl-CoA + Acetoacetate  (system)
   Genes: BP0556 or BP3695 or BP3847
2. succinyl-CoA:acetoacetate CoA-transferase, EC 2.8.3.5
   Succinyl-CoA + Acetoacetate <-> Succinate + Acetoacetyl-CoA  (system)
   Genes: BP2400
Subsystem: Synthesis and degradation of ketone bodies

1. L-lysine:NAD+ 6-oxidoreductase (deaminating), EC 1.4.1.18
   H2O + NAD+ + L-Lysine <-> NADH + Ammonia + H+ + L-2-Aminoadipate 6-semialdehyde  (system)
   Genes: BP3682
2. (S)-2-amino-6-oxohexanoate hydro-lyase (spontaneous), EC 1.2.1.31, 1.4.1.18
   H2O + (S)-2,3,4,5-Tetrahydropyridine-2-carboxylate <-> L-2-Aminoadipate 6-semialdehyde  (system)
   Genes: BP3682
Subsystem: Tropane, piperidine and pyridine alkaloid biosynthesis

1. methanol:hydrogen-peroxide oxidoreductase, EC 1.11.1.6, 1.11.1.7, 1.11.1.21
   Hydrogen peroxide + Methanol <-> 2 H2O + Formaldehyde  (system)
   Genes: BP3852
Subsystem: Microbial metabolism in diverse environments

1. Anthranilate:CoA ligase (AMP-forming), EC 6.2.1.32
   ATP + CoA + Anthranilate <-> Diphosphate + AMP + Anthraniloyl-CoA  (system)
   Genes: BP0311 or BP2811
Subsystem: Phenazine biosynthesis

1. delta2-isopentenyl-diphosphate:tRNA isopentenyltransferase, EC 2.5.1.75
   tRNA + Dimethylallyl diphosphate <-> Diphosphate + tRNA containing 6-isopentenyladenosine  (system)
   Genes: BP0243
Subsystem: Zeatin biosynthesis

1. L-histidinol:NAD+ oxidoreductase, EC 1.1.1.23
   H2O + 2 NAD+ + L-Histidinol -> 2 NADH + 2 H+ + L-Histidine  (system)
   Genes: BP3768
Subsystem: Biosynthesis of amino acids

1. citrate hydroxymutase, EC 4.2.1.3
   Citrate <-> Isocitrate  (system)
   Genes: BP2014 or BP2369 or BP2021
Subsystem: Carbon metabolism

1. 4,5-Dihydroxyphthalate carboxy-lyase (3,4-dihydroxybenzoate-forming), EC 4.1.1.55
   4,5-Dihydroxyphthalate <-> CO2 + 3,4-Dihydroxybenzoate  (system)
   Genes: BP0683
2. 4-Hydroxyphthalate carboxy-lyase, EC 4.1.1.55
   4-Hydroxyphthalate <-> CO2 + 3-Hydroxybenzoate  (system)
   Genes: BP0683
Subsystem: Polycyclic aromatic hydrocarbon degradation

1. retinol:NAD+ oxidoreductase, EC 1.1.1.1, 1.1.1.105
   NAD+ + Retinol <-> NADH + H+ + Retinal  (system)
   Genes: BP3751 or BP2864 or BP0777 or BP3708 or BP2601
Subsystem: Retinol metabolism

1. Itaconate:CoA ligase (ADP-forming), EC 6.2.1.5
   ATP + CoA + Itaconate <-> ADP + Orthophosphate + Itaconyl-CoA  (system)
   Genes: BP2540 or BP2541
2. (3S)-citramalyl-CoA hydro-lyase (itaconyl-CoA-forming), EC 4.2.1.56
   (3S)-Citramalyl-CoA <-> H2O + Itaconyl-CoA  (system)
   Genes: BP0436
Subsystem: C5-Branched dibasic acid metabolism

1. D-Ornithine:2-oxoglutarate aminotransferase, EC 2.6.1.21
   2-Oxo acid + D-Ornithine <-> D-Amino acid + 5-Amino-2-oxopentanoic acid  (system)
   Genes: BP0103 or BP0769
2. D-Arginine:2-oxoglutarate aminotransferase, EC 2.6.1.21
   2-Oxo acid + D-Arginine <-> D-Amino acid + 5-Guanidino-2-oxopentanoate  (system)
   Genes: BP0103 or BP0769
Subsystem: D-Arginine and D-ornithine metabolism

1. UDP-N-acetylmuramate:L-alanine ligase (ADP-forming), EC 6.3.2.8
   ATP + L-Alanine + UDP-N-acetylmuramate <-> ADP + Orthophosphate + UDP-N-acetylmuramoyl-L-alanine  (system)
   Genes: BP3022 or BP3000
2. UDP-N-acetylmuramoyl-L-alanine:D-glutamate ligase(ADP-forming), EC 6.3.2.9
   ATP + D-Glutamate + UDP-N-acetylmuramoyl-L-alanine <-> ADP + Orthophosphate + UDP-N-acetylmuramoyl-L-alanyl-D-glutamate  (system)
   Genes: BP3025
Subsystem: D-Glutamine and D-glutamate metabolism

1. phenylacrylic acid decarboxylase, EC 4.1.1.102
   4-Coumarate -> CO2 + 4-Hydroxystyrene  (system)
   Genes: BP0681
2. rxn02415, EC 4.1.1.102
   Caffeate -> CO2 + 3,4-Dihydroxystyrene  (system)
   Genes: BP0681
Subsystem: Phenylpropanoid biosynthesis

1. 2-furoate:CoA ligase (AMP-forming), EC 6.2.1.31
   ATP + CoA + 2-Furoate <-> Diphosphate + AMP + 2-Furoyl-CoA  (system)
   Genes: BP0624
Subsystem: Furfural degradation

1. Sulfatide sulfohydrolase;, EC 3.1.6.1, 3.1.6.8
   H2O + Sulfatide -> Sulfate + Galactosylceramide  (system)
   Genes: BP1635
Subsystem: Sphingolipid metabolism

1. rxn03796, EC 2.3.1.16, 2.3.1.-
   CoA + Benzoylacetyl-CoA <-> Acetyl-CoA + Benzoyl-CoA  (system)
   Genes: BP2059 or BP0668 or BP2099 or BP2557
Subsystem: Ethylbenzene degradation

1. AMID5, EC 3.5.1.4
   Ammonia + Acrylic acid <-> H2O + Acrylamide  (system)
   Genes: BP0487 or BP1827 or BP0130 or BP2039 or BP3713 or BP0722 or BP2875
2. phenylacetonitrile aminohydrolase, EC 3.5.5.1
   2 H2O + Phenylacetonitrile <-> Ammonia + Phenylacetic acid  (system)
   Genes: BP2910
Subsystem: Styrene degradation

1. biuret amidohydrolase, EC 3.5.1.84
   H2O + Biuret <-> Ammonia + Urea-1-carboxylate  (system)
   Genes: BP3321
Subsystem: Atrazine degradation

1. R05963_c, EC 3.2.1.52
   H2O + Globoside (G00094) <-> N-Acetyl-D-galactosamine + Globotriaosylceramide  (system)
   Genes: BP2080
Subsystem: Glycosphingolipid biosynthesis - globo and isoglobo series

1. sedoheptulose-7-phosphate:D-glyceraldehyde-3-phosphate glycolaldehydetransferase;, EC 2.2.1.1
   D-Ribose 5-phosphate + Aminofructose 6-phosphate <-> Sedoheptulose 7-phosphate + Iminoerythrose 4-phosphate  (system)
   Genes: BP0999
Subsystem: Biosynthesis of ansamycins

1. trichloroethanol:NAD+ oxidoreductase, EC 1.1.1.1
   NADH + H+ + Chloral hydrate -> H2O + NAD+ + Trichloroethanol  (system)
   Genes: BP3751 or BP2864 or BP0777 or BP3708 or BP2601
Subsystem: Metabolism of xenobiotics by cytochrome P450

1. Plasmenylethanolamine ethanolamine phosphohydrolase, EC 3.1.4.3
   H2O + O-1-Alk-1-enyl-2-acyl-sn-glycero-3-phosphoethanolamine <-> Ethanolamine phosphate + 1-Alkenyl-2-acylglycerol  (system)
   Genes: BP2337
Subsystem: Ether lipid metabolism

1. rxn07573, EC 1.1.1.330
   NADPH + H+ + 3-Oxostearoyl-CoA -> NADP+ + 3-Hydroxyoctadecanoyl-CoA  (system)
   Genes: BP2441 or BP2554 or BP2854 or BP0772 or BP1128 or BP2841 or BP2094 or BP1785 or BP1672 or BP0859 or BP0229 or BP1923 or BP1668 or BP1163 or BP0464 or BP1222 or BP2454 or BP3244 or BP0466 or BP1645 or BP0219 or BP1132 or BP1581 or BP2726 or BP0813
Subsystem: Biosynthesis of unsaturated fatty acids

1. farnesal:NAD+ oxidoreductase, EC 1.2.1.3
   H2O + NAD+ + 2-trans,6-trans-Farnesal -> NADH + H+ + Farnesoic acid  (system)
   Genes: BP2157 or BP0465 or BP0919
Subsystem: Insect hormone biosynthesis

1. 2-Oxoglutarate dehydrogenase complex, EC 1.2.4.2, 1.8.1.4, 2.3.1.61
   NAD+ + CoA + 2-Oxoglutarate -> NADH + CO2 + H+ + Succinyl-CoA  (system)
   Genes: BP1124 or BP1126 or BP0995 or BP0618 or BP1729 or BP0994 or BP1125
Subsystem: Biosynthesis of secondary metabolites

1. 3,4-dihydroxy-L-phenylalanine:oxygen 4,5-oxidoreductase (decyclizing), EC 1.13.11.-
   Oxygen + 3,4-Dihydroxy-L-phenylalanine -> 4,5-seco-Dopa  (system)
   Genes: BP2013
Subsystem: Betalain biosynthesis

1. 2-methylfumaryl-CoA 1,4-CoA-mutase, EC 5.4.1.3
   2-Methylfumaryl-CoA <-> 3-Methylfumaryl-CoA  (system)
   Genes: BP0435
Subsystem: Carbon fixation pathways in prokaryotes

1. (2R,3S)-3-isopropylmalate hydro-lyase (2-isopropylmaleate-forming), EC 4.2.1.33
   alpha-Isopropylmalate -> (2R,3S)-3-Isopropylmalate  (system)
   Genes: BP1481 or BP1482 or BP1356
2. (2R,3S)-3-isopropylmalate:NAD+ oxidoreductase, EC 1.1.1.85
   NAD+ + (2R,3S)-3-Isopropylmalate -> NADH + CO2 + H+ + 4-Methyl-2-oxopentanoate  (system)
   Genes: BP1483
Subsystem: 2-Oxocarboxylic acid metabolism

1. L-dihydroanticapsin:NAD+ oxidoreductase, EC 1.1.1.385
   NAD+ + L-Dihydroanticapsin <-> NADH + H+ + L-Anticapsin  (system)
   Genes: BP2554 or BP2854 or BP0772 or BP1128 or BP2841 or BP1785 or BP0859 or BP0229 or BP1923 or BP0464 or BP1222 or BP2454 or BP0466 or BP1645
2. R11067
   NADH + H+ + (3E)-3-[(1R,5R,6S)-5-Hydroxy-7-oxabicyclo[4.1.0]heptan-2-ylidene]-2-oxopropanoate <-> NAD+ + 3-[(1R,2S,5R,6S)-5-Hydroxy-7-oxabicyclo[4.1.0]heptan-2-yl]-2-oxopropanoate  (system)
   Genes: BP3010
Subsystem: Biosynthesis of antibiotics